Cardiolipin Biosynthesis CL(11:0/18:0/18:0/a-25:0) (SMP0185108)

Organism: Homo sapiens
Category: Metabolite Pathway / Metabolic

Reactions among these elements
1. Dihydroxyacetone phosphate + NADH => Glycerol 3-phosphate + NAD; enzyme: Glycerol-3-phosphate dehydrogenase [NAD(+)], cytoplasmic (GPD1)

Proteins
Glycerol-3-phosphate dehydrogenase [NAD(+)], cytoplasmic (GPD1, P21695); 1-Acyl-sn-glycerol-3-phosphate acyltransferase epsilon (AGPAT5, Q9NUQ2); Phosphatidate cytidylyltransferase 2 (CDS2, O95674); CDP-diacylglycerol--glycerol-3-phosphate 3-phosphatidyltransferase, mitochondrial (PGS1, Q32NB8); Phosphatidylglycerophosphatase and protein-tyrosine phosphatase 1 (PTPMT1, Q8WUK0); Glycerol-3-phosphate acyltransferase

Genes in the diagram
GPAM

Metabolites
Coenzyme A; Cytidine monophosphate; Cytidine triphosphate; Dihydroxyacetone phosphate; Glycerol 3-phosphate; Hydrogen Ion; NAD; NADH; PG(16:0/16:0); Phosphate; Pyrophosphate; Stearoyl-CoA; Undecanoyl-CoA; Water

Summary
Cardiolipin (CL) is an important component of the inner mitochondrial membrane where it constitutes about 20% of the total lipid composition. It is essential for the optimal function of numerous enzymes that are involved in mitochondrial energy metabolism (Wikipedia). Cardiolipin biosynthesis occurs mainly in the mitochondria, but there also exists an alternative synthesis route for CDP-diacylglycerol that takes place in the endoplasmic reticulum. This second route may supplement this pathway. All membrane-localized enzymes are coloured dark green in the image. First, dihydroxyacetone phosphate (or glycerone phosphate) from glycolysis is used by the cytosolic enzyme glycerol-3-phosphate dehydrogenase [NAD(+)] to synthesize sn-glycerol 3-phosphate. Second, the mitochondrial outer membrane enzyme glycerol-3-phosphate acyltransferase esterifies an acyl-group to the sn-1 position of sn-glycerol 3-phosphate to form 1-acyl-sn-glycerol 3-phosphate (lysophosphatidic acid or LPA). Third, the enzyme 1-acyl-sn-glycerol-3-phosphate acyltransferase converts LPA into phosphatidic acid (PA or 1,2-diacyl-sn-glycerol 3-phosphate) by esterifying an acyl-group to the sn-2 position of the glycerol backbone. PA is then transferred to the inner mitochondrial membrane to continue cardiolipin synthesis. Fourth, magnesium-dependent phosphatidate cytidylyltransferase catalyzes the conversion of PA into CDP-diacylglycerol. Fifth, CDP-diacylglycerol--glycerol-3-phosphate 3-phosphatidyltransferase synthesizes phosphatidylglycerophosphate (PGP). Sixth, phosphatidylglycerophosphatase and protein-tyrosine phosphatase dephosphorylates PGP to form phosphatidylglycerol (PG). Last, cardiolipin synthase catalyzes the synthesis of cardiolipin by transferring a phosphatidyl group from a second CDP-diacylglycerol to PG. It requires a divalent metal cation cofactor.

References
PMID 16678169, PMID 21173190, PMID 22409430, PMID 16460752, PMID 24549054, PMID 7772607, PMID 14702039, PMID 17974005